One subsystem of AGORA2 Escherichia coli NE037, a genome-scale metabolic model of Escherichia coli NE037, version 2.01: 4 reactions and 2 genes.

1. Coniferyl aldehyde:NADP oxidoreductase
   Coniferaldehyde + H2O + NADP+ ⇌ Ferulate + 2 H+ + NADPH  (cytosol)
   Genes: WP_001299679.1 or BE98_RS10750

2. Coniferyl aldehyde:NAD oxidoreductase
   Coniferaldehyde + H2O + NAD+ ⇌ Ferulate + 2 H+ + NADH  (cytosol)
   Genes: WP_001299679.1 or BE98_RS10750

3. sinapoyl aldehyde:NADP oxidoreductase
   H2O + NADP+ + Sinapaldehyde ⇌ 2 H+ + NADPH + Sinapate  (cytosol)
   Genes: BE98_RS10750 or WP_001299679.1

4. sinapoyl aldehyde:NAD oxidoreductase
   H2O + NAD+ + Sinapaldehyde ⇌ 2 H+ + NADH + Sinapate  (cytosol)
   Genes: WP_001299679.1 or BE98_RS10750

Subsystem: Phenylpropanoid biosynthesis